L-methionine biosynthesis I in an organism or community that the file does not name
Subsystem of filtered-Reactions.tbl (DriesClose/Validation-PaRMMoSaHN), a genome-scale metabolic model of an organism or community that the file does not name. It holds 17 reactions and 3 genes.

- Succinyl-CoA + L-Homoserine -> CoA + O-Succinyl-L-homoserine in the cytosol. Succinyl-CoA:L-homoserine O-succinyltransferase (EC 2.3.1.46), encoded by OCPOBL_02480.
- H+ + Cystathionine + Succinate <-> L-Cysteine + O-Succinyl-L-homoserine in the cytosol. O-Succinyl-L-homoserine succinate-lyase (adding cysteine) (EC 2.5.1.48), encoded by OCPOBL_12685 or OCPOBL_19715.
- H2O + L-Cysteine -> Pyruvate + H+ + NH3 + H2S in the cytosol. L-Cysteine hydrogen-sulfide-lyase (deaminating; pyruvate-forming) (EC 4.4.1.1, 4.2.1.15), encoded by OCPOBL_12685 or OCPOBL_19715.
- H2O + L-Cystine <-> Pyruvate + NH3 + Thiocysteine in the cytosol. L-Cystine L-Cysteine-lyase (deaminating) (EC 4.4.1.1, 4.2.1.15), encoded by OCPOBL_12685 or OCPOBL_19715.
- H2S + O-Succinyl-L-homoserine <-> Homocysteine + Succinate in the cytosol. O4-succinyl-L-homoserine:hydrogen sulfide S-(3-amino-3-carboxypropyl)transferase (EC 2.5.1.48), encoded by OCPOBL_12685 or OCPOBL_19715.
- Selenocysteine + O-Succinylhomoserine <-> H+ + Succinate + Selenocystathionine in the cytosol. O4-succinyl-L-homoserine:L-selenocysteine Se-(3-amino-3-carboxypropyl)transferase (EC 2.5.1.48), encoded by OCPOBL_12685 or OCPOBL_19715.
- L-Cysteine + O-Succinyl-L-homoserine <-> H+ + Succinate + (2R)-2-azaniumyl-4-{[(2R)-2-azaniumyl-2-carboxylatoethyl]sulfanyl}butanoate in the cytosol. O-Succinyl-L-homoserine succinate-lyase (adding cysteine) (EC 2.5.1.48), encoded by OCPOBL_12685 or OCPOBL_19715.
- H2O + (2R)-2-azaniumyl-4-{[(2R)-2-azaniumyl-2-carboxylatoethyl]sulfanyl}butanoate -> Pyruvate + NH3 + Homocysteine in the cytosol. L-cystathionine L-homocysteine-lyase (deaminating; pyruvate-forming) (EC 4.4.1.13, 4.4.1.6, 4.4.1.8), encoded by OCPOBL_12685.
- H2O + Selenocystathionine -> Pyruvate + NH3 + Selenohomocysteine in the cytosol. Selenocystathionine L-homocysteine-lyase (deaminating) (EC 4.4.1.13, 4.4.1.6, 4.4.1.8), encoded by OCPOBL_12685.
- Selenocysteine + O-Acetylhomoserine <-> H+ + Acetate + Selenocystathionine in the cytosol. O-Acetylhomoserine succinate-lyase (adding cysteine) (EC 2.5.1.48), encoded by OCPOBL_12685 or OCPOBL_19715.
- O-Acetyl-L-homoserine + L-Cysteine <-> H+ + Acetate + Cystathionine in the cytosol. O-Acetyl-L-homoserine succinate-lyase (adding cysteine) (EC 2.5.1.48), encoded by OCPOBL_12685 or OCPOBL_19715.
- H2O + Cystathionine -> Pyruvate + NH3 + Homocysteine in the cytosol. Cystathionine L-homocysteine-lyase (deaminating) (EC 4.4.1.13, 4.4.1.6, 4.4.1.8), encoded by OCPOBL_12685.
- Selenocysteine + O-Phosphorylhomoserine <-> H+ + Phosphate + Selenocystathionine in the cytosol. O-phosphorylhomoserine:selenocysteine Se-(3-amino-3-carboxypropyl)transferase (EC 2.5.1.48), encoded by OCPOBL_12685 or OCPOBL_19715.
- MTTL + O-Succinyl-L-homoserine -> H+ + L-Methionine + Succinate in the cytosol. O-succinylhomoserine lyase (methanethiol) (EC 2.5.1.48), encoded by OCPOBL_12685 or OCPOBL_19715.
- H+ + H2O + S-Alkyl-L-cysteine -> Pyruvate + NH3 + Alkyl thiol in the cytosol. S-Alkyl-L-cysteine alkylthiol-lyase (deaminating) (EC 4.4.1.13, 4.4.1.6, 4.4.1.8), encoded by OCPOBL_12685.
- H+ + H2O + S-Aryl-L-cysteine -> Pyruvate + NH3 + RSH in the cytosol. RS-CH2-CH(NH3+)COO- thiol-lyase (deaminating) (EC 4.4.1.13, 4.4.1.6, 4.4.1.8), encoded by OCPOBL_12685.
- O-Phospho-L-homoserine + Selenocysteine -> Phosphate + Selenocystathionine in the cytosol. O-phosphorylhomoserine:selenocysteine Se-(3-amino-3-carboxypropyl)transferase (EC 2.5.1.48), encoded by OCPOBL_12685 or OCPOBL_19715.

Genes: OCPOBL_12685, OCPOBL_19715, OCPOBL_02480